One subsystem of AGORA 1.03 Rhodococcus erythropolis PR4, a genome-scale metabolic model of Rhodococcus erythropolis PR4: 13 reactions and 75 genes.

1. 2-Hydroxybutyrate:NAD+ Oxidoreductase, EC 1.1.1.27
   2-Hydroxybutyrate + NAD+ ⇌ 2-Oxobutanoate + H+ + NADH  (cytosol)
   Genes: g.461.peg.6622 or g.461.peg.4167

2. Acetoacetyl Coenzyme A:Acetate Coa-Transferase, EC 6.2.1.16
   acetoacetate + ATP + CoA → Acetoacetyl-CoA + AMP + Diphosphate  (cytosol)
   Genes: g.461.peg.1627 or (unknown gene and (g.461.peg.4439 or g.461.peg.3403 or g.461.peg.6153 or g.461.peg.5820 or g.461.peg.1419 or g.461.peg.6312 or g.461.peg.890 or g.461.peg.3742 or g.461.peg.4658 or g.461.peg.652 or g.461.peg.4661 or g.461.peg.4114 or g.461.peg.1163 or g.461.peg.4260 or g.461.peg.2408 or g.461.peg.101 or g.461.peg.1627 or g.461.peg.457 or g.461.peg.999 or g.461.peg.5558 or g.461.peg.3416 or g.461.peg.587 or g.461.peg.842 or g.461.peg.5950 or g.461.peg.852 or g.461.peg.4726 or g.461.peg.6547 or g.461.peg.5424 or g.461.peg.5521 or g.461.peg.4855 or g.461.peg.5485 or g.461.peg.4934 or g.461.peg.3543 or g.461.peg.5205 or g.461.peg.5701 or g.461.peg.4845 or g.461.peg.1456 or g.461.peg.4601 or g.461.peg.6578 or g.461.peg.1683 or g.461.peg.1692 or g.461.peg.4165 or g.461.peg.3007 or g.461.peg.6302 or g.461.peg.4605 or g.461.peg.5581 or g.461.peg.6348 or g.461.peg.6426 or g.461.peg.2513 or g.461.peg.4088 or g.461.peg.4211 or g.461.peg.603 or g.461.peg.6214 or g.461.peg.5169 or g.461.peg.1030 or g.461.peg.6077 or g.461.peg.5930 or g.461.peg.5766 or g.461.peg.6012 or g.461.peg.5742))

3. methylmalonyl-CoA epimerase, EC 5.1.99.1
   (R)-methylmalonyl-CoA(5-) ⇌ (S)-methylmalonyl-CoA(5-)  (cytosol)
   Genes: g.461.peg.3771 or (g.461.peg.3991 or g.461.peg.4000)

4. S 2 Methyl 3 oxopropanoyl CoA pyruvate carboxyltransferase
   (S)-methylmalonyl-CoA(5-) + pyruvate ⇌ Oxaloacetate + Propanoyl-CoA  (cytosol)
   Genes: g.461.peg.2150

5. Malonyl CoA pyruvate carboxytransferase
   Malonyl-CoA + pyruvate ⇌ Acetyl-CoA + Oxaloacetate  (cytosol)
   Genes: g.461.peg.2150

6. 2-Methylcitrate Synthase, EC 2.3.3.5
   H2O + Oxaloacetate + Propanoyl-CoA → 2-methylcitrate(3-) + CoA + H+  (cytosol)
   Genes: g.461.peg.5174

7. 2-methylcitrate dehydratase, EC 4.2.1.79
   2-methylcitrate(3-) → (Z)-but-2-ene-1,2,3-tricarboxylate + H2O  (cytosol)
   Genes: g.461.peg.5556

8. 2-methylisocitrate dehydratase
   (Z)-but-2-ene-1,2,3-tricarboxylate + H2O → (2S,3R)-3-hydroxybutane-1,2,3-tricarboxylate  (cytosol)

9. methylisocitrate lyase, EC 4.1.3.30
   (2S,3R)-3-hydroxybutane-1,2,3-tricarboxylate ⇌ pyruvate + Succinate  (cytosol)
   Genes: g.461.peg.5994

10. Phosphate acetyltransferase, EC 2.3.1.222, 2.3.1.8
   phosphate + Propanoyl-CoA → CoA + Propanoyl phosphate  (cytosol)
   Genes: g.461.peg.1585

11. Propionate kinase, EC 2.7.2.15
   ADP + Propanoyl phosphate ⇌ ATP + propionate  (cytosol)
   Genes: g.461.peg.1802

12. Acetate Coenzyme A Ligase (ADP-Forming), EC 6.2.1.13
   ATP + CoA + propionate → ADP + phosphate + Propanoyl-CoA  (cytosol)
   Genes: unknown gene and (g.461.peg.6196 or g.461.peg.5018 or g.461.peg.4046)

13. 3-Oxopropanoate:NADP+ oxidoreductase (decarboxylating, CoA-acetylating)
   CoA + 3-oxopropanoate + NADP+ ⇌ H+ + Malonyl-CoA + NADPH  (cytosol)
   Genes: g.461.peg.6473

Genes: g.461.peg.6622, g.461.peg.4167, g.461.peg.1627, g.461.peg.4439, g.461.peg.3403, g.461.peg.6153, g.461.peg.5820, g.461.peg.1419, g.461.peg.6312, g.461.peg.890, g.461.peg.3742, g.461.peg.4658, g.461.peg.652, g.461.peg.4661, g.461.peg.4114, g.461.peg.1163, g.461.peg.4260, g.461.peg.2408, g.461.peg.101, g.461.peg.457, g.461.peg.999, g.461.peg.5558, g.461.peg.3416, g.461.peg.587, g.461.peg.842, g.461.peg.5950, g.461.peg.852, g.461.peg.4726, g.461.peg.6547, g.461.peg.5424, g.461.peg.5521, g.461.peg.4855, g.461.peg.5485, g.461.peg.4934, g.461.peg.3543, g.461.peg.5205, g.461.peg.5701, g.461.peg.4845, g.461.peg.1456, g.461.peg.4601, g.461.peg.6578, g.461.peg.1683, g.461.peg.1692, g.461.peg.4165, g.461.peg.3007, g.461.peg.6302, g.461.peg.4605, g.461.peg.5581, g.461.peg.6348, g.461.peg.6426, g.461.peg.2513, g.461.peg.4088, g.461.peg.4211, g.461.peg.603, g.461.peg.6214, g.461.peg.5169, g.461.peg.1030, g.461.peg.6077, g.461.peg.5930, g.461.peg.5766, g.461.peg.6012, g.461.peg.5742, g.461.peg.6196, g.461.peg.5018, g.461.peg.4046, g.461.peg.2150, g.461.peg.5556, g.461.peg.5994, g.461.peg.5174, g.461.peg.3771, g.461.peg.3991, g.461.peg.4000, g.461.peg.6473, g.461.peg.1802, g.461.peg.1585

Subsystem: Propanoate metabolism